AGORA2 Enterococcus faecalis WH571: Tyrosine metabolism
Organism: Enterococcus faecalis WH571
5 reactions and 6 genes.

1. 3-Hydroxy-L-Tyrosine Carboxy-Lyase (3HLYTCL), EC 4.1.1.28
   L-dopa + H+ => CO2 + Dopamine  (cytosol)
   Genes: 1158631.3.581.peg
   MetaNetX MNXR94896

2. prephenate dehydrogenase (PPND), EC 1.3.1.12
   NAD+ + Prephenate => 3-(4-hydroxyphenyl)pyruvate + CO2 + NADH  (cytosol)
   Genes: 1158631.3.1510_15.peg
   MetaNetX MNXR4402

3. Tyrosine Transaminase (TYRTA), EC 2.6.1.1, 2.6.1.5, 2.6.1.57, 2.6.1.9
   2-Oxoglutarate + L-tyrosine <=> 3-(4-hydroxyphenyl)pyruvate + L-glutamate  (cytosol)
   Genes: 1158631.3.166_21.peg or 1158631.3.2122_21.peg or 1158631.3.823_21.peg
   KEGG R00734; MetaNetX MNXR105000

4. PrephenateNADP+ oxidoreductase(decarboxylating) (PPND2), EC 1.3.1.13
   NADP+ + Prephenate => 3-(4-hydroxyphenyl)pyruvate + CO2 + NADPH  (cytosol)
   Genes: UE1_RS14050
   MetaNetX MNXR4403

5. L-Tyrosine Carboxy-Lyase (TYRCBOX), EC 4.1.1.25, 4.1.1.28
   H+ + L-tyrosine => CO2 + Tyramine  (cytosol)
   Genes: 1158631.3.581.peg
   KEGG R00736; MetaNetX MNXR104990

Genes: 1158631.3.581.peg, 1158631.3.1510_15.peg, UE1_RS14050, 1158631.3.166_21.peg, 1158631.3.2122_21.peg, 1158631.3.823_21.peg